# Citrate cycle (TCA cycle) - Geobacter sp. FeAm09
KEGG pathway gef00020
Organism: Geobacter sp. FeAm09 (Prokaryotes > Bacteria > Thermodesulfobacteriota > Geobacter)
The steps and any description are KEGG's general ones. This genome's genes are matched to them by orthology.
Class: Metabolism > Carbohydrate metabolism

The citrate cycle (TCA cycle, Krebs cycle) is an important aerobic pathway for the final steps of the oxidation of carbohydrates and fatty acids. The cycle starts with acetyl-CoA, the activated form of acetate, derived from glycolysis and pyruvate oxidation for carbohydrates and from beta oxidation of fatty acids. The two-carbon acetyl group in acetyl-CoA is transferred to the four-carbon compound of oxaloacetate to form the six-carbon compound of citrate. In a series of reactions two carbons in citrate are oxidized to CO2 and the reaction pathway supplies NADH for use in the oxidative phosphorylation and other metabolic processes. The pathway also supplies important precursor metabolites including 2-oxoglutarate. At the end of the cycle the remaining four-carbon part is transformed back to oxaloacetate. According to the genome sequence data, many organisms seem to lack genes for the full cycle, but contain genes for specific segments.

## Citrate cycle, first carbon oxidation, oxaloacetate => 2-oxoglutarate (module M00010, complete in this genome)
Step 1: Oxaloacetate + Acetyl-CoA <=> Citrate. Citrate + CoA <=> Acetyl-CoA + H2O + Oxaloacetate (R00351, EC 2.3.3.1). Catalysed by citrate synthase: FO488_13175.
Step 2: Citrate <=> Isocitrate. Citrate <=> cis-Aconitate + H2O (R01325, EC 4.2.1.3). Catalysed by aconitate hydratase: FO488_10985; aconitate hydratase 2 / 2-methylisocitrate dehydratase: FO488_09090. Then: Isocitrate <=> cis-Aconitate + H2O (R01900, EC 4.2.1.3). Catalysed by aconitate hydratase: FO488_10985; aconitate hydratase 2 / 2-methylisocitrate dehydratase: FO488_09090. Alternatively: Citrate <=> Isocitrate (R01324, EC 4.2.1.3). Catalysed by aconitate hydratase: FO488_10985; aconitate hydratase 2 / 2-methylisocitrate dehydratase: FO488_09090.
Step 3: Isocitrate => 2-Oxoglutarate. Isocitrate + NADP+ <=> Oxalosuccinate + NADPH + H+ (R01899, EC 1.1.1.42). Catalysed by isocitrate dehydrogenase: FO488_10150. Then: Oxalosuccinate <=> 2-Oxoglutarate + CO2 (R00268, EC 1.1.1.42). Catalysed by isocitrate dehydrogenase: FO488_10150. Alternatively: Isocitrate + NADP+ <=> 2-Oxoglutarate + CO2 + NADPH + H+ (R00267, EC 1.1.1.42). Catalysed by isocitrate dehydrogenase: FO488_10150.

## Pyruvate oxidation, pyruvate => acetyl-CoA (module M00307, complete in this genome)
Step 1: Pyruvate + Thiamin diphosphate => 2-(alpha-Hydroxyethyl)thiamine diphosphate. Pyruvate + Thiamin diphosphate <=> 2-(alpha-Hydroxyethyl)thiamine diphosphate + CO2 (R00014, EC 1.2.4.1). Catalysed by pyruvate dehydrogenase E1 component subunit alpha: pdhA (FO488_15185); pyruvate dehydrogenase E1 component subunit beta: FO488_15180.
Step 2: 2-(alpha-Hydroxyethyl)thiamine diphosphate + Enzyme N6-(lipoyl)lysine <=> [Dihydrolipoyllysine-residue acetyltransferase] S-acetyldihydrolipoyllysine + Thiamin diphosphate (R03270, EC 1.2.4.1). Catalysed by pyruvate dehydrogenase E1 component subunit alpha: pdhA; pyruvate dehydrogenase E1 component subunit beta: FO488_15180.
Step 3: [Dihydrolipoyllysine-residue acetyltransferase] S-acetyldihydrolipoyllysine <=> Acetyl-CoA + Enzyme N6-(dihydrolipoyl)lysine. Acetyl-CoA + Enzyme N6-(dihydrolipoyl)lysine <=> CoA + [Dihydrolipoyllysine-residue acetyltransferase] S-acetyldihydrolipoyllysine (R02569, EC 2.3.1.12). Catalysed by pyruvate dehydrogenase E2 component (dihydrolipoyllysine-residue acetyltransferase): FO488_15175.
* Alternative to steps 1-3: Pyruvate => Acetyl-CoA. Pyruvate + CoA + NAD+ <=> Acetyl-CoA + CO2 + NADH + H+ (R00209, EC 1.2.1.104). Catalysed by pyruvate dehydrogenase E1 component subunit alpha: pdhA; pyruvate dehydrogenase E1 component subunit beta: FO488_15180; dihydrolipoyl dehydrogenase: lpdA (FO488_10990); pyruvate dehydrogenase E2 component (dihydrolipoyllysine-residue acetyltransferase): FO488_15175. Alternatively: 2 Reduced ferredoxin + Acetyl-CoA + CO2 + 2 H+ <=> 2 Oxidized ferredoxin + Pyruvate + CoA (R01196, EC 1.2.7.11). Catalysed by 2-oxoglutarate/2-oxoacid ferredoxin oxidoreductase subunit alpha: FO488_10135, vorB (FO488_10855); 2-oxoglutarate/2-oxoacid ferredoxin oxidoreductase subunit beta: FO488_10130, FO488_10860.
Step 4: Enzyme N6-(dihydrolipoyl)lysine <=> Enzyme N6-(lipoyl)lysine. Enzyme N6-(dihydrolipoyl)lysine + NAD+ <=> Enzyme N6-(lipoyl)lysine + NADH + H+ (R07618, EC 1.8.1.4). Catalysed by dihydrolipoyl dehydrogenase: lpdA.

## Citrate cycle (TCA cycle, Krebs cycle) (module M00009, partly present)
Step 1: Acetyl-CoA + Oxaloacetate <=> Citrate. Reaction R00351 (FO488_13175), as in step 1 of module M00010.
Step 2: Citrate <=> Isocitrate. Reaction R01325 (FO488_10985, FO488_09090), as in step 2 of module M00010. Then: Reaction R01900 (FO488_10985, FO488_09090), as in step 2 of module M00010. Alternatively: Reaction R01324 (FO488_10985, FO488_09090), as in step 2 of module M00010.
Step 3: Isocitrate => 2-Oxoglutarate. Reaction R01899 (FO488_10150), as in step 3 of module M00010. Then: Reaction R00268 (FO488_10150), as in step 3 of module M00010. Alternatively: Reaction R00267 (FO488_10150), as in step 3 of module M00010.
Step 4: 2-Oxoglutarate + Enzyme N6-(lipoyl)lysine => [Dihydrolipoyllysine-residue succinyltransferase] S-succinyldihydrolipoyllysine. 2-Oxoglutarate + Thiamin diphosphate <=> 3-Carboxy-1-hydroxypropyl-ThPP + CO2 (R00621, EC 1.2.4.2). Catalysed by 2-oxoglutarate dehydrogenase E1 component: FO488_07400. Then: 3-Carboxy-1-hydroxypropyl-ThPP + Enzyme N6-(lipoyl)lysine <=> [Dihydrolipoyllysine-residue succinyltransferase] S-succinyldihydrolipoyllysine + Thiamin diphosphate (R03316, EC 1.2.4.2). Catalysed by 2-oxoglutarate dehydrogenase E1 component: FO488_07400. Alternatively: 2-Oxoglutarate + Enzyme N6-(lipoyl)lysine <=> [Dihydrolipoyllysine-residue succinyltransferase] S-succinyldihydrolipoyllysine + CO2 (R01700, EC 1.2.4.2). Catalysed by 2-oxoglutarate dehydrogenase E1 component: FO488_07400.
Step 5: [Dihydrolipoyllysine-residue succinyltransferase] S-succinyldihydrolipoyllysine <=> Succinyl-CoA + Enzyme N6-(dihydrolipoyl)lysine. Succinyl-CoA + Enzyme N6-(dihydrolipoyl)lysine <=> CoA + [Dihydrolipoyllysine-residue succinyltransferase] S-succinyldihydrolipoyllysine (R02570, EC 2.3.1.61). Catalysed by 2-oxoglutarate dehydrogenase E2 component (dihydrolipoamide succinyltransferase): odhB (FO488_10995).
Step 6: Enzyme N6-(dihydrolipoyl)lysine <=> Enzyme N6-(lipoyl)lysine. Reaction R07618 (lpdA), as in step 4 of module M00307.
* Alternative to steps 4-5: 2-Oxoglutarate <=> Succinyl-CoA. 2 Reduced ferredoxin + Succinyl-CoA + CO2 + 2 H+ <=> 2 Oxidized ferredoxin + 2-Oxoglutarate + CoA (R01197, EC 1.2.7.11, 1.2.7.3). Catalysed by 2-oxoglutarate/2-oxoacid ferredoxin oxidoreductase subunit alpha: FO488_10135, vorB; 2-oxoglutarate/2-oxoacid ferredoxin oxidoreductase subunit beta: FO488_10130, FO488_10860; 2-oxoglutarate ferredoxin oxidoreductase subunit delta: FO488_10140, FO488_10850; 2-oxoglutarate ferredoxin oxidoreductase subunit gamma: FO488_10125, FO488_10865.
Step 7: Succinyl-CoA <=> Succinate. ATP + Succinate + CoA <=> ADP + Orthophosphate + Succinyl-CoA (R00405, EC 6.2.1.5). Catalysed by succinyl-CoA synthetase beta subunit: sucC (FO488_05175).
Step 8: Succinate <=> Fumarate. Quinone + Succinate <=> Hydroquinone + Fumarate (R02164, EC 1.3.5.1). Catalysed by succinate dehydrogenase flavoprotein subunit: FO488_09880; succinate dehydrogenase iron-sulfur subunit: FO488_09875; succinate dehydrogenase cytochrome b subunit: FO488_09885.
Step 9: Fumarate <=> (S)-Malate. (S)-Malate <=> Fumarate + H2O (R01082, EC 4.2.1.2). Catalysed by fumarate hydratase, class I: FO488_03670, FO488_10285.
Step 10: (S)-Malate <=> Oxaloacetate. (S)-Malate + NAD+ <=> Oxaloacetate + NADH + H+ (R00342, EC 1.1.1.37). Catalysed by malate dehydrogenase: mdh (FO488_10145).

## Further reactions
* Oxaloacetate => Phosphoenolpyruvate. GTP + Oxaloacetate <=> GDP + Phosphoenolpyruvate + CO2 (R00431, EC 4.1.1.32). Catalysed by phosphoenolpyruvate carboxykinase (GTP): FO488_17655.
* Oxaloacetate => Phosphoenolpyruvate. ITP + Oxaloacetate <=> IDP + Phosphoenolpyruvate + CO2 (R00726, EC 4.1.1.32). Catalysed by phosphoenolpyruvate carboxykinase (GTP): FO488_17655.
* Fumarate <=> Succinate. Succinate + 2 Ferricytochrome c <=> Fumarate + 2 Ferrocytochrome c (R13137, EC 1.3.2.4). Catalysed by fumarate reductase (cytochrome): FO488_03675.
* Pyruvate => Oxaloacetate. ATP + Pyruvate + HCO3- <=> ADP + Orthophosphate + Oxaloacetate (R00344, EC 6.4.1.1). Catalysed by pyruvate carboxylase: FO488_10645.

## Compounds on the reference map, across all species
Pyruvate; Acetyl-CoA; 2-Oxoglutarate; Oxaloacetate; Succinate; Thiamin diphosphate; Phosphoenolpyruvate; Succinyl-CoA; Fumarate; (S)-Malate; Citrate; Isocitrate; cis-Aconitate; 2-(alpha-Hydroxyethyl)thiamine diphosphate; Oxalosuccinate; 3-Carboxy-1-hydroxypropyl-ThPP; Enzyme N6-(lipoyl)lysine; Enzyme N6-(dihydrolipoyl)lysine; [Dihydrolipoyllysine-residue succinyltransferase] S-succinyldihydrolipoyllysine; [Dihydrolipoyllysine-residue acetyltransferase] S-acetyldihydrolipoyllysine

## Modules complete in this genome
* Citrate cycle, first carbon oxidation, oxaloacetate => 2-oxoglutarate (M00010)
* Pyruvate oxidation, pyruvate => acetyl-CoA (M00307)

## Related pathways
* Glycolysis / Gluconeogenesis; Ascorbate and aldarate metabolism; Fatty acid biosynthesis; Fatty acid degradation; Oxidative phosphorylation; Arginine biosynthesis; Alanine, aspartate and glutamate metabolism; Valine, leucine and isoleucine degradation; Tyrosine metabolism; D-Amino acid metabolism; Glyoxylate and dicarboxylate metabolism
